One subsystem of AGORA2 Escherichia coli HM46, a genome-scale metabolic model of Escherichia coli HM46, version 2.01: 4 reactions and 10 genes.

reaction | equation | compartment | EC | gene rule | PMID
geranyl-diphosphate diphosphate-lyase [(3R)-linalool-forming] | Geranyl diphosphate + H2O ⇌ (3R)-Linalool + Diphosphate | cytosol | - | WP_000424181.1 or HM46_RS07415 | -
geranial:NAD+ oxidoreductase | H2O + NAD+ + trans-Citral ⇌ Geranic acid + 2 H+ + NADH | cytosol | - | HM46_RS14185 or WP_001289165.1 or WP_000799962.1 | -
3-hydroxy-5-methylhex-4-enoyl-CoA:NAD+ oxidoreductase | 3-Hydroxy-5-methylhex-4-enoyl-CoA + NAD+ ⇌ 5-Methyl-3-oxo-4-hexenoyl-CoA + H+ + NADH | cytosol | - | HM46_RS20840 or HM46_RS22140 or HM46_RS17165 | -
3-hydroxy-3-(4-methylpent-3-en-1-yl)glutaryl-CoA acetate-lyase | 3-Hydroxy-3-(4-methylpent-3-en-1-yl)glutaryl-CoA ⇌ 7-Methyl-3-oxo-6-octenoyl-CoA + Acetate | cytosol | - | HM46_RS05705 or WP_000224714.1 | -

Genes: WP_000424181.1, HM46_RS07415, HM46_RS14185, WP_001289165.1, WP_000799962.1, HM46_RS20840, HM46_RS22140, HM46_RS17165, HM46_RS05705, WP_000224714.1

Subsystem: Geraniol degradation